AGORA2 Escherichia coli KTE82: Bile acid metabolism
Organism: Escherichia coli KTE82
6 reactions and 2 genes.

- Cholate + Nicotinamide adenine dinucleotide <=> 3alpha,12alpha-Dihydroxy-7-oxo-5beta-cholanate + proton + Nicotinamide adenine dinucleotide - reduced in the cytosol. 7-alpha-hydroxysteroid dehydrogenase, no gene assigned.
- Cholate [periplasm] + Nicotinamide adenine dinucleotide [cytosol] <=> 3alpha,12alpha-Dihydroxy-7-oxo-5beta-cholanate [periplasm] + proton [cytosol] + Nicotinamide adenine dinucleotide - reduced [cytosol]. 7-alpha hydroxysteroid dehydrogenase, NAD+ dependent, cholate specific, periplasmatic, no gene assigned.
- chenodeoxycholate [periplasm] + Nicotinamide adenine dinucleotide [cytosol] <=> 7-Dehydrochenodeoxycholate [periplasm] + proton [cytosol] + Nicotinamide adenine dinucleotide - reduced [cytosol]. 7-alpha hydroxysteroid dehydrogenase, NAD+ dependent, chenodeoxycholate specific, periplasmatic, no gene assigned.
- Glycodeoxycholic Acid + Water => deoxycholic acid + Glycine + proton in the periplasm. Glycodeoxycholate hydrolysis by bile salt hydrolase (EC 3.5.1.24), periplasmatic, no gene assigned.
- 3alpha,7alpha,12alpha,24-Tetrahydroxy-5beta-cholestanoyl-CoA + Nicotinamide adenine dinucleotide <=> 3alpha,7alpha,12alpha-trihydroxy-24-oxo-5beta-cholestan-26-oyl-CoA(4-) + proton + Nicotinamide adenine dinucleotide - reduced in the cytosol. rxn03289, encoded by WGM_RS03690 or WGM_RS11085.
- Water + Taurodeoxycholic acid => deoxycholic acid + Taurine in the periplasm. Taurodeoxycholate hydrolysis by bile salt hydrolase (EC 3.5.1.24), periplasmatic, no gene assigned.

Genes: WGM_RS03690, WGM_RS11085